# Glycerophospholipid metabolism - Chlamydia trachomatis F/SotonF3
KEGG pathway ctrf00564
Organism: Chlamydia trachomatis F/SotonF3 (Prokaryotes > Bacteria > Chlamydiota > Chlamydia)
Projected from a reference pathway through KEGG orthologs, so not all of it need apply to this organism.
Only part of this genome's gene assignments is listed here.
Class: Metabolism > Lipid metabolism

Phosphatidylethanolamine (PE) biosynthesis, PA => PS => PE (module M00093, complete in this genome):
1. Phosphatidate => CDP-diacylglycerol. CTP + Phosphatidate <=> Diphosphate + CDP-diacylglycerol (R01799, EC 2.7.7.41). Catalysed by phosphatidate cytidylyltransferase: SOTONF3_00476.
2. CDP-diacylglycerol => Phosphatidylserine. CDP-diacylglycerol + L-Serine <=> CMP + Phosphatidylserine (R01800, EC 2.7.8.8). Catalysed by CDP-diacylglycerol---serine O-phosphatidyltransferase: SOTONF3_00883.
3. Phosphatidylserine => Phosphatidylethanolamine. Phosphatidylserine <=> Phosphatidylethanolamine + CO2 (R02055, EC 4.1.1.65). Catalysed by phosphatidylserine decarboxylase: SOTONF3_00743.

Further reactions:
- sn-Glycerol 3-phosphate <=> Glycerone phosphate. sn-Glycerol 3-phosphate + NAD+ <=> Glycerone phosphate + NADH + H+ (R00842, EC 1.1.1.94). Catalysed by glycerol-3-phosphate dehydrogenase (NAD(P)+): SOTONF3_00759.
- 1-Acyl-sn-glycerol 3-phosphate => Phosphatidate. Phosphatidate + CoA <=> 1-Acyl-sn-glycerol 3-phosphate + Acyl-CoA (R02241, EC 2.3.1.51). Catalysed by 1-acyl-sn-glycerol-3-phosphate acyltransferase: SOTONF3_00478, SOTONF3_00828.
- sn-Glycerol 3-phosphate <=> Glycerone phosphate. sn-Glycerol 3-phosphate + NADP+ <=> Glycerone phosphate + NADPH + H+ (R00844, EC 1.1.1.94). Catalysed by glycerol-3-phosphate dehydrogenase (NAD(P)+): SOTONF3_00759.
- sn-Glycerol 3-phosphate => 1-Acyl-sn-glycerol 3-phosphate. sn-Glycerol 3-phosphate + Acyl-CoA <=> 1-Acyl-sn-glycerol 3-phosphate + CoA (R00851, EC 2.3.1.15). Catalysed by glycerol-3-phosphate O-acyltransferase: SOTONF3_00861.
- CDP-diacylglycerol => Phosphatidylglycerophosphate. CDP-diacylglycerol + sn-Glycerol 3-phosphate <=> CMP + Phosphatidylglycerophosphate (R01801, EC 2.7.8.5). Catalysed by CDP-diacylglycerol---glycerol-3-phosphate 3-phosphatidyltransferase: SOTONF3_00525, SOTONF3_00849.

Modules complete in this genome:
- Phosphatidylethanolamine (PE) biosynthesis, PA => PS => PE (M00093)
